Diterpenoid biosynthesis in an organism or community that the file does not name
Subsystem of Model Exported from COBRA Toolbox (emilpaulitz/PCM), a genome-scale metabolic model of an organism or community that the file does not name. It holds 6 reactions and 2 genes.

- 3 H+, proton + Geranylgeranyl_diphosphate + 28.708 prot_Q38802 -> ent-Copalyl diphosphate in the chloroplast. ent-copalyl-diphosphate lyase (EC 5.5.1.13), encoded by At4g02780. Imported from aragem model, gpr from Uniprot
- ent-Copalyl diphosphate + 1140.23 prot_Q9SAK2 -> Diphosphate, Pyrophosphate + 3 H+, proton + ent-Kaurene in the chloroplast. ent-copalyl-diphosphate diphosphate-lyase (EC 4.2.3.19), encoded by At1g79460. Imported from aragem model, gpr from Uniprot
- 3 H+, proton + Geranylgeranyl_diphosphate + 0.447505 prot_standard -> 9alpha-Copalyl diphosphate in the chloroplast. 9alpha-copalyl-diphosphate lyase (decyclizing) (EC 5.5.1.14), no gene assigned. Imported from aragem model, gpr from Uniprot
- 9alpha-Copalyl diphosphate + 0.447505 prot_standard -> Diphosphate, Pyrophosphate + 3 H+, proton + 9beta-Pimara-7,15-diene in the chloroplast. 9alpha-copalyl-diphosphate diphosphate-lyase (9beta-pimara-7,15-diene-forming) (EC 4.2.3.35), no gene assigned. Imported from aragem model, gpr from Uniprot
- ent-Copalyl diphosphate + 0.447505 prot_standard -> Diphosphate, Pyrophosphate + 3 H+, proton + (+)-Sandaracopimaradiene in the chloroplast. ent-copalyl-diphosphate diphosphate-lyase [ent-sandaracopimara-8(14),15-diene-forming] (EC 4.2.3.29), no gene assigned. Imported from aragem model, gpr from Uniprot
- ent-Copalyl diphosphate + 0.447505 prot_standard -> Diphosphate, Pyrophosphate + 3 H+, proton + ent-Isokaurene in the chloroplast. ent-copalyl-diphosphate diphosphate-lyase (cyclizing, ent-isokaurene-forming) (EC 4.2.3.103), no gene assigned. Imported from aragem model, gpr from Uniprot

Genes: At4g02780, At1g79460